Galactose metabolism in Streptococcus cristatus ATCC 51100
Subsystem of AGORA 1.03 Streptococcus cristatus ATCC 51100, a genome-scale metabolic model of Streptococcus cristatus ATCC 51100. It holds 9 reactions and 10 genes.

reaction | equation | compartment | EC | gene rule | PMID
2-dehydro-3-deoxy-6-phosphogalactonate aldolase | 2-Dehydro-3-deoxy-D-galactonate 6-phosphate <-> Glyceraldehyde 3-phosphate + pyruvate | cytosol | 4.1.2.21, 4.1.2.55 | g.3631.peg.1842 | -
Tagatose-bisphosphate aldolase | D-Tagatose 1,6-biphosphate <-> Dihydroxyacetone phosphate + Glyceraldehyde 3-phosphate | cytosol | 4.1.2.40 | g.3631.peg.920 | -
galactose-6-phosphate isomerase | 6-Phospho-D-galactose <-> D-Tagatose 6-phosphate | cytosol | - | g.3631.peg.578 or g.3631.peg.196 | -
b-galactosidase | H2O + Lactose -> D-Galactose + D-glucose | cytosol | 3.2.1.108, 3.2.1.23 | g.3631.peg.275 or g.3631.peg.275 | -
Galactokinase | ATP + D-Galactose -> ADP + (2R,3R,4S,5R,6R)-3,4,5-trihydroxy-6-(hydroxymethyl)oxan-2-yl phosphate + H+ | cytosol | - | g.3631.peg.369 | -
Galactose-1-Phosphate Uridylyltransferase | (2R,3R,4S,5R,6R)-3,4,5-trihydroxy-6-(hydroxymethyl)oxan-2-yl phosphate + H+ + UTP <-> Diphosphate + UDP-D-galactose(2-) | cytosol | 2.7.7.10, 2.7.7.64 | g.3631.peg.701 | -
UDPglucose 4-Epimerase | UDPglucose <-> UDP-D-galactose(2-) | cytosol | 5.1.3.2 | g.3631.peg.834 or g.3631.peg.825 | -
UDPglucose-Hexose-1-Phosphate Uridylyltransferase | (2R,3R,4S,5R,6R)-3,4,5-trihydroxy-6-(hydroxymethyl)oxan-2-yl phosphate + UDPglucose <-> D-Glucose 1-phosphate + UDP-D-galactose(2-) | cytosol | 2.7.7.12 | - | -
UTP-Glucose-1-Phosphate Uridylyltransferase | D-Glucose 1-phosphate + H+ + UTP <-> Diphosphate + UDPglucose | cytosol | - | g.3631.peg.1009 | -